AGORA2 Bacillus cereus BAG1X2 3: Reactions with no subsystem
Organism: Bacillus cereus BAG1X2 3
30 reactions and 72 genes.

reaction | equation | compartment | EC | gene rule | PMID
ATP synthase (four protons for one ATP) | ADP [cytosol] + 4 H+ [extracellular space] + phosphate [cytosol] -> ATP [cytosol] + H2O [cytosol] + 3 H+ [cytosol] | several | 3.6.3.14 | (WP_000847214.1 or ICM_RS23270) and unknown genes and ICM_RS23285 and (ICM_RS01895 or ICM_RS13350 or ICM_RS23310 or ICM_RS20600) and ICM_RS23280 and ICM_RS23275 and ICM_RS23290 and unknown gene | -
cytochrome oxidase bd (ubiquinol-8: 2 protons) | 2 H+ [cytosol] + 0.5 O2 [cytosol] + Ubiquinol-8 [cytosol] -> H2O [cytosol] + 2 H+ [extracellular space] + Ubiquinone-8 [cytosol] | several | 1.10.3.14 | 1053175.3.2430_17.peg or 1053175.3.2431_19.peg or 1053175.3.5399_17.peg or 1053175.3.5400_19.peg or 1053175.3.5795_17.peg or 1053175.3.5796_19.peg | -
menaquinol oxidase (7:2 protons) | 4 H+ [cytosol] + Menaquinol 7 [cytosol] + 0.5 O2 [cytosol] -> H2O [cytosol] + 4 H+ [extracellular space] + Menaquinone 7 [cytosol] | several | 1.10.3.12 | ICM_RS29785 and ICM_RS29790 and ICM_RS29780 and ICM_RS29775 | -
Cytochrome-c reductase (menaquinol 7: 3 protons) | 2 Ferricytochrome c [cytosol] + H+ [cytosol] + Menaquinol 7 [cytosol] <-> 2 Ferrocytochrome C [cytosol] + 3 H+ [extracellular space] + Menaquinone 7 [cytosol] | several | 1.10.2.2 | ICM_RS04585 and ICM_RS04590 and ICM_RS04595 | -
cytochrome-c oxidase (2 protons) | 2 Ferrocytochrome C + 2 H+ + 0.5 O2 -> 2 Ferricytochrome c + H2O | cytosol | 1.9.3.1 | ICM_RS16500 or ICM_RS16485 or ICM_RS16495 or ICM_RS16490 | -
cytochrome-c oxidase (H+/e- = 2) | 2 Ferrocytochrome C [cytosol] + 6 H+ [cytosol] + 0.5 O2 [cytosol] -> 2 Ferricytochrome c [cytosol] + H2O [cytosol] + 4 H+ [extracellular space] | several | 1.9.3.1 | ICM_RS16490 and ICM_RS16495 and ICM_RS16485 and ICM_RS16500 | -
FMNH2-dependent monooxygenase | Reduced FMN + Isethionic acid + O2 -> FMN + glycolaldehyde + H2O + H+ + Sulfite | cytosol | 1.14.14.5 | ICM_RS11455 | -
FMNH2-dependent monooxygenase (methanesulfonate) | Reduced FMN + methanesulfonate + O2 -> formaldehyde + FMN + H2O + H+ + Sulfite | cytosol | 1.14.14.34, 1.14.14.5, 1.14.14. | ICM_RS11455 | -
FMNH2-dependent monooxygenase (ethanesulfonate) | ethanesulfonate + Reduced FMN + O2 -> Acetaldehyde + FMN + H2O + H+ + Sulfite | cytosol | - | ICM_RS11455 | -
FMNH2-dependent monooxygenase (butanesulfonate) | butanesulfonate + Reduced FMN + O2 -> Butanal + FMN + H2O + H+ + Sulfite | cytosol | 1.14.14.5 | ICM_RS11455 | -
FMN-dependent monooxygenase (hexanesulfonate) | Reduced FMN + hexanesulfonate + O2 -> FMN + H2O + H+ + hexanal + Sulfite | cytosol | - | ICM_RS11455 | -
FMNH2-dependent monooxygenase (sulfoacetate) | Reduced FMN + O2 + sulfoacetate -> FMN + glyoxylate + H2O + H+ + Sulfite | cytosol | - | ICM_RS11455 | -
Fe2 NAD oxidoreductase | 2 Fe2+ + H+ + NAD+ <-> 2 Fe3+ + NADH | cytosol | - | ICM_RS22105 or ICM_RS06745 | -
bio1 | 0.0079397 10-Formyltetrahydrofolate + 0.0079397 2-Demethylmenaquinone 8 + 0.0079397 5-Methyltetrahydrofolate + 0.0079397 acyl carrier protein + 0.0018061 Peptidoglycan polymer (n subunits) + 0.0079397 Adenosylcobalamin + 0.0018061 Anteisoheptadecanoyllipoteichoic acid (n=24), linked, unsubstituted + 0.0018061 Anteisoheptadecanoyllipoteichoic acid (n=24), linked, N-acetyl-D-glucosamine + 0.0018061 Anteisoheptadecanoyllipoteichoic acid (n=24), linked, D-alanine substituted + 0.0018061 Anteisoheptadecanoyllipoteichoic acid (n=24), linked, glucose substituted + 0.26756 L-alanine + 0.0079397 S-Adenosyl-L-methionine + 0.1934 L-arginine + 0.14833 L-asparagine + 0.14833 L-aspartate + 41.2914 ATP + 0.0079397 calcium(2+) + 0.0079397 Chloride + 0.0085871 cardiolipin (tetraoctadecanoyl, n-C18:0) + 0.0085871 cardiolipin (14-methyl-hexadecanoyl, anteiso-C17) + 0.0085871 cardiolipin (15-methyl-hexadecanoyl, iso-C17) + 0.0079397 CoA + 0.0079397 Co2+ + 0.026124 CTP + 0.0079397 Cu2+ + 0.056954 L-cysteine + 0.017417 dATP + 0.0094609 dCTP + 0.0094609 dGTP + DNA replication + 0.017417 dTTP + 0.0079397 FAD + 0.0079397 Fe2+ + 0.0079397 Fe3+ + 0.261 L-glutamine + 0.261 L-glutamate + 0.40933 Glycine + 0.0018061 glycerol teichoic acid (n=45), linked, unsubstituted + 0.0018061 glycerol teichoic acid (n=45), linked, D-ala substituted + 0.0018061 glycerol teichoic acid (n=45), linked, glucose substituted + 0.0079397 Reduced glutathione + 0.042403 GTP + 41.257 H+ + 0.081948 L-histidine + 0.0018061 Isoheptadecanoyllipoteichoic acid (n=24), linked, unsubstituted + 0.0018061 Isoheptadecanoyllipoteichoic acid (n=24), linked, N-acetyl-D-glucosamine + 0.0018061 Isoheptadecanoyllipoteichoic acid (n=24), linked, D-alanine substituted + 0.0018061 Isoheptadecanoyllipoteichoic acid (n=24), linked, glucose substituted + 0.27043 L-isoleucine + 0.0079397 potassium + 0.34746 L-leucine + 0.3237 L-lysine + 0.1135 L-methionine + 0.0079397 magnesium + 0.0079397 Mn2+ + 0.0079397 Menaquinone 8 + 0.0079397 NAD+ + 0.0079397 NADP+ + 0.0085871 phosphatidylethanolamine (dioctadecanoyl, n-C18:0) + 0.0085871 Phosphatidylethanolamine (14-methyl-hexadecanoyl, anteiso-C17) + 0.0085871 Phosphatidylethanolamine (15-methyl-hexadecanoyl, iso-C17) + 0.0085871 Phosphatidylglycerol (dioctadecanoyl, n-C18:0) + 0.0085871 Phosphatidylglycerol (14-methyl-hexadecanoyl, anteiso-C17) + 0.0085871 Phosphatidylglycerol (15-methyl-hexadecanoyl, iso-C17) + 0.17619 L-phenylalanine + 0.0079397 Protoheme + 0.16103 L-proline + Protein biosynthesis + 0.0079397 Putrescine + 0.0079397 Pyridoxal 5-phosphate + 0.0079397 Ubiquinone-8 + 0.0079397 Riboflavin + RNA transcription + 0.21675 L-serine + 0.0079397 Siroheme + 0.0079397 sulfate + 0.0079397 Spermidine + 0.0018061 Stearoyllipoteichoic acid (n=24), linked, unsubstituted + 0.0018061 Stearoyllipoteichoic acid (n=24), linked, N-acetyl-D-glucosamine + 0.0018061 Stearoyllipoteichoic acid (n=24), linked, D-alanine substituted + 0.0018061 Stearoyllipoteichoic acid (n=24), linked, glucose substituted + 0.0018061 minor teichoic acid (acetylgalactosamine glucose phosphate, n=30) + 0.001806 teichuronic acid (GlcA + GalNac, 45 repeating unit) + 0.0079397 5,6,7,8-Tetrahydrofolate + 0.0079397 Thiamine diphosphate + 0.18684 L-threonine + 0.054496 L-tryptophan + 0.11104 L-tyrosine + 0.0018061 Undecaprenyl diphosphate + 0.001806 UDP-D-glucuronate + 0.028225 UTP + 0.30772 L-valine + 0.0079397 Zinc -> 0.0072242 Peptidoglycan polymer (n-1 subunits) + 41.257 ADP + 0.0079397 apoprotein + Produced biomass + 0.0079397 Cobinamide + 0.0079397 5,6-Dimethylbenzimidazole + 45.354 H2O + 41.2491 phosphate + 0.1849 Diphosphate | cytosol | - | - | -
flavin reductase (NAD) | H+ + NADH + Riboflavin -> NAD+ + Reduced riboflavin | cytosol | 1.5.1.36, 1.5.1.41 | ICM_RS17730 | -
frdo | Reduced ferredoxin + NADP+ -> Oxidized ferredoxin + H+ + NADPH | cytosol | 1.18.1.2 | WP_001078268.1 or WP_016079876.1 | -
hydrogenase (ubiquinone-8: 2 protons) | Hydrogen [cytosol] + 2 H+ [cytosol] + Ubiquinone-8 [cytosol] -> 2 H+ [extracellular space] + Ubiquinol-8 [cytosol] | several | 1.12.99.6 | (WP_016079711.1 or ICM_RS22850 or ICM_RS06375 or WP_016079963.1 or WP_000448870.1 or ICM_RS20770) and unknown genes and (ICM_RS13560 or ICM_RS25460) and unknown genes | -
NADH dehydrogenase (ubiquinone-8 ) | H+ + NADH + Ubiquinone-8 -> NAD+ + Ubiquinol-8 | cytosol | 1.6.5.3 | ICM_RS21495 or WP_000682065.1 or ICM_RS22200 or ICM_RS03270 or WP_000856602.1 or ICM_RS21565 | -
NADH dehydrogenase (ubiquinone-8 & 3.5 protons) | 4.5 H+ [cytosol] + NADH [cytosol] + Ubiquinone-8 [cytosol] -> 3.5 H+ [extracellular space] + NAD+ [cytosol] + Ubiquinol-8 [cytosol] | several | 1.6.5.3 | (WP_016082421.1 or ICM_RS06815) or (ICM_RS23210 and ICM_RS23235 and ICM_RS23215 and ICM_RS23200 and ICM_RS23205 and unknown gene and ICM_RS23225 and unknown gene and ICM_RS23250 and ICM_RS23220 and ICM_RS23230 and ICM_RS23245 and ICM_RS23240 and unknown gene) | -
NADH dehydrogenase (demethylmenaquinone-8 & 2.8 protons) | 2-Demethylmenaquinone 8 [cytosol] + 3.8 H+ [cytosol] + NADH [cytosol] -> 2-Demethylmenaquinol 8 [cytosol] + 2.8 H+ [extracellular space] + NAD+ [cytosol] | several | 1.6.5.3 | ICM_RS06815 or WP_016082421.1 | -
NADH dehydrogenase (demethylmenaquinone-8 & 0 protons) | 2-Demethylmenaquinone 8 + H+ + NADH -> 2-Demethylmenaquinol 8 + NAD+ | cytosol | 1.6.5.3 | WP_000682065.1 or ICM_RS22200 or ICM_RS21495 or ICM_RS21565 or ICM_RS03270 or WP_000856602.1 | -
Nitrate reductase (Ubiquinol-8) | 2 H+ [cytosol] + Nitrate [cytosol] + Ubiquinol-8 [cytosol] -> H2O [cytosol] + 2 H+ [extracellular space] + Nitrite [cytosol] + Ubiquinone-8 [cytosol] | several | 1.7.99.4 | 1053175.3.2623_1.peg or 1053175.3.2624_2.peg or 1053175.3.2625_4.peg or 1053175.3.2626_3.peg | -
nitrite Reductase (NADH) | 5 H+ + 3 NADH + Nitrite -> 2 H2O + 3 NAD+ + Ammonium | cytosol | 1.7.1.15 | 1053175.3.2640_52.peg or 1053175.3.2641_49.peg | -
Nitrite reductase (NADP) | 5 H+ + 3 NADPH + Nitrite -> 2 H2O + 3 NADP+ + Ammonium | cytosol | 1.7.1.4 | 1053175.3.2640_52.peg or 1053175.3.2641_49.peg | -
sn-glycerol 3-phosphate:quinone oxidoreductase | Glycerol 3-phosphate + Chinone <-> Dihydroxyacetone phosphate + Hydroquinone | cytosol | - | WP_016082603.1 or WP_016082265.1 | -
Cytochrome oxidase, proton pump (Menaquinol) | 4 H+ [cytosol] + Menaquinol 8 [cytosol] + 0.5 O2 [cytosol] -> H2O [cytosol] + 4 H+ [extracellular space] + Menaquinone 8 [cytosol] | several | 1.10.3.12 | 1053175.3.4526_8.peg or 1053175.3.4527_7.peg or 1053175.3.4528_6.peg or 1053175.3.4529_5.peg | -
NADH dehydrogenase (menaquinone-8 & 0 protons) | H+ + Menaquinone 8 + NADH -> Menaquinol 8 + NAD+ | cytosol | 1.6.5.3 | ICM_RS21565 or WP_000856602.1 or ICM_RS03270 or ICM_RS22200 or WP_000682065.1 or ICM_RS21495 | -
cytochrome oxidase bd (menaquinol-8: 2 protons) | 2 H+ [cytosol] + Menaquinol 8 [cytosol] + 0.5 O2 [cytosol] -> H2O [cytosol] + 2 H+ [extracellular space] + Menaquinone 8 [cytosol] | several | 1.10.3.12 | 1053175.3.2430_17.peg or 1053175.3.2431_19.peg or 1053175.3.5399_17.peg or 1053175.3.5400_19.peg or 1053175.3.5795_17.peg or 1053175.3.5796_19.peg | -
NADH dehydrogenase (menaquinone-8 & 2 protons) | 3 H+ [cytosol] + Menaquinone 8 [cytosol] + NADH [cytosol] -> 2 H+ [extracellular space] + Menaquinol 8 [cytosol] + NAD+ [cytosol] | several | 1.6.5.3 | WP_016082421.1 or ICM_RS06815 | -
Nitrate reductase (Menaquinol-8) | 2 H+ [cytosol] + Menaquinol 8 [cytosol] + Nitrate [cytosol] -> H2O [cytosol] + 2 H+ [extracellular space] + Menaquinone 8 [cytosol] + Nitrite [cytosol] | several | 1.7.99.4 | 1053175.3.2623_1.peg or 1053175.3.2624_2.peg or 1053175.3.2625_4.peg or 1053175.3.2626_3.peg | -